One subsystem of ST32133_grampos_2022gapclosed (jeremymchacon/comets_protocols), a genome-scale metabolic model of an organism or community that the file does not name: 13 reactions and 10 genes.
The model file names no subsystems; reactions are grouped by the subsystem or pathway that their identifiers have in BiGG, VMH, KEGG or MetaCyc, so a group may be only a fragment of its pathway.

- N-Acetyl-D-mannosamine + H2O + Phosphoenolpyruvate -> N-Acetylneuraminate + Phosphate in the cytosol. N-Acetylneuraminate pyruvate-lyase (EC 2.5.1.56), encoded by ST2676253153.
- H2O + Two linked disacharide pentapeptide and tripeptide murein units (uncrosslinked, middle of chain) -> D-Alanine + Two linked disacharide tetrapeptide and tripeptide murein units (uncrosslinked, middle of chain) in the periplasm. Murein D,D-carboxypeptidase (murein5p3p) (periplasm) (EC 3.4.16.4), encoded by G_ST2676247615 or ST2676251933 or ST2676252736.
- H2O + Two linked disacharide tetrapeptide and tripeptide murein units (uncrosslinked, middle of chain) -> D-Alanine + Two linked disacharide tripeptide murein units (uncrosslinked, middle of chain) in the periplasm. Murein L,D-carboxypeptidase (murein4p3p) (periplasm) (EC 3.4.17.13), no gene assigned.
- 2 Undecaprenyl-diphospho-N-acetylmuramoyl-(N-acetylglucosamine)-L-ala-D-glu-meso-2,6-diaminopimeloyl-D-ala-D-ala [cytosol] -> 2 H+ [cytosol] + 2 Undecaprenyl diphosphate [cytosol] + Two linked disacharide pentapeptide murein units (uncrosslinked, middle of chain) [periplasm]. Murein polymerizing transglycosylase, encoded by G_ST2676249870 or ST2676250670 or ST2676251590 or ST2676251797.
- Two linked disacharide pentapeptide murein units (uncrosslinked, middle of chain) -> D-Alanine + Two disacharide linked murein units, pentapeptide crosslinked tetrapeptide (A2pm->D-ala) (middle of chain) in the periplasm. Murein crosslinking transpeptidase 1A:(A2pm->D-ala) (periplasm), encoded by G_ST2676250510 or ST2676251797.
- H2O + Two disacharide linked murein units, pentapeptide crosslinked tetrapeptide (A2pm->D-ala) (middle of chain) -> D-Alanine + Two disacharide linked murein units, tetrapeptide corsslinked tetrapeptide (A2pm->D-ala) (middle of chain) in the periplasm. Murein D,D-carboxypeptidase (murein5px4p) (periplasm) (EC 3.4.16.4), encoded by G_ST2676247615 or ST2676251933 or ST2676252736.
- Two linked disacharide pentapeptide murein units (uncrosslinked, middle of chain) -> D-Alanyl-D-alanine + Two disacharide linked murein units, pentapeptide corsslinked tripeptide (A2pm->A2pm) (middle of chain) in the periplasm. Murein crosslinking transpeptidase 1B:(A2pm->A2pm) (periplasm), encoded by G_ST2676250510 or ST2676251797.
- H2O + Two linked disacharide pentapeptide murein units (uncrosslinked, middle of chain) -> D-Alanine + Two linked disacharide pentapeptide and tetrapeptide murein units (uncrosslinked, middle of chain) in the periplasm. Murein D,D-carboxypeptidase (murein5p5p) (periplasm) (EC 3.4.16.4), encoded by G_ST2676247615 or ST2676251933 or ST2676252736.
- H2O + Two linked disacharide pentapeptide and tetrapeptide murein units (uncrosslinked, middle of chain) -> D-Alanine + Two linked disacharide tetrapeptide murein units (uncrosslinked, middle of chain) in the periplasm. Murein D,D-carboxypeptidase (murein5p4p) (periplasm) (EC 3.4.16.4), encoded by G_ST2676247615 or ST2676251933 or ST2676252736.
- H2O + Two linked disacharide tetrapeptide murein units (uncrosslinked, middle of chain) -> D-Alanine + Two linked disacharide tetrapeptide and tripeptide murein units (uncrosslinked, middle of chain) in the periplasm. Murein L,D-carboxypeptidase (murein4p4p) (periplasm) (EC 3.4.17.13), no gene assigned.
- Undecaprenyl-diphospho-N-acetylmuramoyl-(N-acetylglucosamine)-L-ala-D-glu-meso-2,6-diaminopimeloyl-D-ala-D-ala [cytosol] + Two linked disacharide pentapeptide murein units (uncrosslinked, middle of chain) [periplasm] -> H+ [cytosol] + Undecaprenyl diphosphate [cytosol] + Three linked disacharide pentapeptide murein units (uncrosslinked, middle of chain) [periplasm]. Murein polymerizing transglycosylase 2 (three linked units), encoded by G_ST2676250670 or ST2676251797.
- Three linked disacharide pentapeptide murein units (uncrosslinked, middle of chain) -> 2 D-Alanine + Three disacharide linked murein units (pentapeptide crosslinked tetrapeptide (A2pm->D-ala) tetrapeptide corsslinked tetrapeptide (A2pm->D-ala)) (middle of chain) in the periplasm. Murein crosslinking transpeptidase 1A:(A2pm->D-ala) (periplasm), encoded by G_ST2676250510 or ST2676251797.
- H2O + Three disacharide linked murein units (pentapeptide crosslinked tetrapeptide (A2pm->D-ala) tetrapeptide corsslinked tetrapeptide (A2pm->D-ala)) (middle of chain) -> D-Alanine + Three disacharide linked murein units (tetrapeptide crosslinked tetrapeptide (A2pm->D-ala) & tetrapeptide corsslinked tetrapeptide (A2pm->D-ala)) (middle of chain) in the periplasm. Murein D,D-carboxypeptidase (murein5px4px4p) (periplasm) (EC 3.4.16.4), encoded by G_ST2676247615 or ST2676251933 or ST2676252736.

Subsystem: Murein Biosynthesis